One subsystem of SRR9221997.asm1 (Gibbons-Lab/2021_microbiome_course_data), a genome-scale metabolic model of an organism or community that the file does not name: 11 reactions and 13 genes.
The model file names no subsystems; reactions are grouped by the subsystem or pathway that their identifiers have in BiGG, VMH, KEGG or MetaCyc, so a group may be only a fragment of its pathway.

- L-Arginine [extracellular space] + ATP [cytosol] + H2O [cytosol] → ADP [cytosol] + L-Arginine [cytosol] + H+ [cytosol] + Phosphate [cytosol]. L-arginine transport via ABC system (EC 3.6.3.21), encoded by k141_169_18 or k141_46_115 or k141_46_116 or k141_47_45 or (k141_169_18 and k141_47_45) or (k141_156_1 and k141_46_114 and k141_46_116).
- L-Asparagine [extracellular space] + ATP [cytosol] + H2O [cytosol] → ADP [cytosol] + L-Asparagine [cytosol] + H+ [cytosol] + Phosphate [cytosol]. L-asparagine transport via ABC system, encoded by k141_169_18 or k141_46_115 or k141_46_116 or k141_47_45.
- ATP [cytosol] + Glycine [extracellular space] + H2O [cytosol] → ADP [cytosol] + Glycine [cytosol] + H+ [cytosol] + Phosphate [cytosol]. Glycine transport via ABC system, encoded by k141_169_18 or k141_46_115 or k141_46_116 or k141_47_45.
- ATP [cytosol] + H2O [cytosol] + L-Lysine [extracellular space] → ADP [cytosol] + H+ [cytosol] + L-Lysine [cytosol] + Phosphate [cytosol]. L-lysine transport via ABC system (EC 3.6.3.21), encoded by k141_169_18 or k141_46_115 or k141_46_116 or k141_47_45.
- ATP [cytosol] + H2O [cytosol] + Sodium [extracellular space] → ADP [cytosol] + H+ [cytosol] + Sodium [cytosol] + Phosphate [cytosol]. NAabc, encoded by k141_101_49 or k141_156_37.
- ATP [cytosol] + H2O [cytosol] + L-Phenylalanine [extracellular space] → ADP [cytosol] + H+ [cytosol] + L-Phenylalanine [cytosol] + Phosphate [cytosol]. PHEabc, encoded by k141_169_18 or k141_46_115 or k141_46_116 or k141_47_45.
- ATP [cytosol] + H2O [cytosol] + Raffinose [extracellular space] → ADP [cytosol] + H+ [cytosol] + Phosphate [cytosol] + Raffinose [cytosol]. Raffinose transport via ABC system (import), encoded by k141_169_14.
- ATP [cytosol] + H2O [cytosol] + L-Serine [extracellular space] → ADP [cytosol] + H+ [cytosol] + Phosphate [cytosol] + L-Serine [cytosol]. L-serine transport via ABC system, encoded by k141_169_18 or k141_46_115 or k141_46_116 or k141_47_45.
- ATP [cytosol] + H2O [cytosol] + L-Threonine [extracellular space] → ADP [cytosol] + H+ [cytosol] + Phosphate [cytosol] + L-Threonine [cytosol]. L-threonine transport via ABC system, encoded by k141_169_18 or k141_46_115 or k141_46_116 or k141_47_45 or (k141_106_32 and k141_106_33 and k141_106_34 and k141_106_35).
- ATP [cytosol] + H2O [cytosol] + L-Tryptophan [extracellular space] → ADP [cytosol] + H+ [cytosol] + Phosphate [cytosol] + L-Tryptophan [cytosol]. TRPabc, encoded by k141_169_18 or k141_46_115 or k141_46_116 or k141_47_45.
- ATP [cytosol] + H2O [cytosol] + L-Tyrosine [extracellular space] → ADP [cytosol] + H+ [cytosol] + Phosphate [cytosol] + L-Tyrosine [cytosol]. TYRabc, encoded by k141_169_18 or k141_46_115 or k141_46_116 or k141_47_45.

Subsystem: ATP-driven transport